AGORA2 Rahnella aquatilis DLL7529: Heme synthesis
Organism: Rahnella aquatilis DLL7529
8 reactions and 7 genes.

reaction | equation | compartment | EC | gene rule | PMID
Ferrochelatase, Cytosol | Fe2+ + Protoporphyrin => 2 proton + Protoheme | cytosol | - | C2125_RS01605 | -
Heme O synthase | Farnesyl diphosphate + Water + Protoheme => Heme O + Diphosphate | cytosol | 2.5.1.- | C2125_RS01895 | -
glutamate-1-semialdehyde aminotransferase | L-Glutamate 1-semialdehyde <=> 5-Amino-4-oxopentanoate | cytosol | 5.4.3.8 | C2125_RS03865 | -
Hydroxymethylbilane Synthase | Water + 4 Porphobilinogen => Hydroxymethylbilane + 4 Ammonium | cytosol | 2.5.1.61, 4.3.1.8 | C2125_RS15975 | -
Uroporphyrinogen-Iii Synthase | Hydroxymethylbilane => Water + Uroporphyrinogen III | cytosol | 4.2.1.75 | C2125_RS15980 | -
Uroporphyrinogen Decarboxylase (Uroporphyrinogen Iii) | 4 proton + Uroporphyrinogen III => 4 Carbon dioxide + Coproporphyrinogen III | cytosol | 4.1.1.37 | C2125_RS17835 | -
Coproporphyrinogen Oxidase (O2 Required) | Coproporphyrinogen III + 2 proton + O2 => 2 Carbon dioxide + 2 Water + Protoporphyrinogen IX | cytosol | 1.3.3.3 | C2125_RS00515 | -
uroporphyrinogen decarboxylase (uroporphyrinogen I) | UroporphyrinogenI + 4 proton => 4 Carbon dioxide + Coproporphyrinogen I | cytosol | 4.1.1.37 | C2125_RS17835 | -